# Cardiolipin Biosynthesis CL(i-14:0/i-15:0/i-21:0/a-21:0)[rac] (SMP0435416, PW450573)

Organism: Homo sapiens
Category: Metabolite Pathway / Metabolic

## Summary
Cardiolipin (CL) is an important component of the inner mitochondrial membrane where it constitutes about 20% of the total lipid composition. It is essential for the optimal function of numerous enzymes that are involved in mitochondrial energy metabolism (Wikipedia). Cardiolipin biosynthesis occurs mainly in the mitochondria, but there also exists an alternative synthesis route for CDP-diacylglycerol that takes place in the endoplasmic reticulum. This second route may supplement this pathway. All membrane-localized enzymes are coloured dark green in the image. First, dihydroxyacetone phosphate (or glycerone phosphate) from glycolysis is used by the cytosolic enzyme glycerol-3-phosphate dehydrogenase [NAD(+)] to synthesize sn-glycerol 3-phosphate. Second, the mitochondrial outer membrane enzyme glycerol-3-phosphate acyltransferase esterifies an acyl-group to the sn-1 position of sn-glycerol 3-phosphate to form 1-acyl-sn-glycerol 3-phosphate (lysophosphatidic acid or LPA). Third, the enzyme 1-acyl-sn-glycerol-3-phosphate acyltransferase converts LPA into phosphatidic acid (PA or 1,2-diacyl-sn-glycerol 3-phosphate) by esterifying an acyl-group to the sn-2 position of the glycerol backbone. PA is then transferred to the inner mitochondrial membrane to continue cardiolipin synthesis. Fourth, magnesium-dependent phosphatidate cytidylyltransferase catalyzes the conversion of PA into CDP-diacylglycerol. Fifth, CDP-diacylglycerol--glycerol-3-phosphate 3-phosphatidyltransferase synthesizes phosphatidylglycerophosphate (PGP). Sixth, phosphatidylglycerophosphatase and protein-tyrosine phosphatase dephosphorylates PGP to form phosphatidylglycerol (PG). Last, cardiolipin synthase catalyzes the synthesis of cardiolipin by transferring a phosphatidyl group from a second CDP-diacylglycerol to PG. It requires a divalent metal cation cofactor.

## Proteins
Glycerol-3-phosphate dehydrogenase [NAD(+)], cytoplasmic (GPD1, P21695); 1-Acyl-sn-glycerol-3-phosphate acyltransferase epsilon (AGPAT5, Q9NUQ2); Phosphatidate cytidylyltransferase 2 (CDS2, O95674); CDP-diacylglycerol--glycerol-3-phosphate 3-phosphatidyltransferase, mitochondrial (PGS1, Q32NB8); Phosphatidylglycerophosphatase and protein-tyrosine phosphatase 1 (PTPMT1, Q8WUK0); Cardiolipin synthase (CRLS1, Q9UJA2); Glycerol-3-phosphate acyltransferase

## Genes in the diagram
GPAM

## Metabolites
CDP-DG(i-14:0/i-15:0); CDP-DG(i-21:0/a-21:0); Coenzyme A; Cytidine monophosphate; Cytidine triphosphate; Dihydroxyacetone phosphate; Glycerol 3-phosphate; Hydrogen Ion; Isopentadecanoyl-CoA; Isotetradecanoyl-CoA; LysoPA(i-14:0/0:0); NAD; NADH; PA(i-14:0/i-15:0); PG(16:0/16:0); PGP(i-14:0/i-15:0); Phosphate; Pyrophosphate; Water

## Reactions among these elements
1. Dihydroxyacetone phosphate + NADH => Glycerol 3-phosphate + NAD; catalysed by Glycerol-3-phosphate dehydrogenase [NAD(+)], cytoplasmic (GPD1)
2. Isotetradecanoyl-CoA + Glycerol 3-phosphate => Coenzyme A + LysoPA(i-14:0/0:0); catalysed by Glycerol-3-phosphate acyltransferase (GPAM)
3. LysoPA(i-14:0/0:0) + Isopentadecanoyl-CoA => PA(i-14:0/i-15:0) + Coenzyme A; catalysed by 1-Acyl-sn-glycerol-3-phosphate acyltransferase epsilon (AGPAT5)
4. Cytidine triphosphate + PA(i-14:0/i-15:0) => Pyrophosphate + CDP-DG(i-14:0/i-15:0); catalysed by Phosphatidate cytidylyltransferase 2 (CDS2)
5. CDP-DG(i-14:0/i-15:0) + Glycerol 3-phosphate => PGP(i-14:0/i-15:0) + Cytidine monophosphate; catalysed by CDP-diacylglycerol--glycerol-3-phosphate 3-phosphatidyltransferase, mitochondrial (PGS1)

## References
PMID 16678169, PMID 21173190, PMID 22409430, PMID 18238778, PMID 16460752, PMID 24549054, PMID 7772607, PMID 14702039, PMID 17974005